Lactobacillus composti DSM 18527 = JCM 14202 (Tjmoutinho/Lactobacillus): Glutathione metabolism
Organism: Agrilactobacillus composti DSM 18527 = JCM 14202
4 reactions and 6 genes.
The model file names no subsystems; reactions are grouped by the subsystem or pathway that their identifiers have in BiGG, VMH, KEGG or MetaCyc, so a group may be only a fragment of its pathway.

1. L-cysteinylglycine dipeptidase (rxn00650_c), EC 3.4.11.1, 3.4.11.2, 3.4.11.23
   H2O + Cys-Gly <=> Glycine + L-Cysteine  (cytosol)
   Genes: 1423734_._3_._peg_._749 or 1423734_._3_._peg_._880

2. glutathione gamma-glutamylaminopeptidase (rxn00350_c), EC 2.3.2.2, 3.4.19.13
   L-Glutamate + Cys-Gly => H2O + GSH  (cytosol)

3. Glutathione:hydrogen-peroxide oxidoreductase (rxn00205_c), EC 1.11.1.9
   H2O2 + 2 GSH => 2 H2O + Oxidized glutathione  (cytosol)
   Genes: (1423734_._3_._peg_._2042 or 1423734_._3_._peg_._2172) or (1423734_._3_._peg_._2042 or 1423734_._3_._peg_._2172)

4. Thiosulfate:thiol sulfurtransferase (rxn06060_c), EC 2.8.1.3
   2 GSH + H2S2O3 <=> H+ + Sulfite + Oxidized glutathione + H2S  (cytosol)
   Genes: 1423734_._3_._peg_._1776 or 1423734_._3_._peg_._2542